Vitamin B6 metabolism in Enterococcus faecalis V583
Subsystem of AGORA 1.03 Enterococcus faecalis V583, a genome-scale metabolic model of Enterococcus faecalis V583. It holds 3 reactions and 3 genes.

1. 4-Hydroxy-L-threonine synthase, EC 4.2.3, 4.2.3.1
   Water + O-Phospho-4-hydroxy-L-threonine -> 4-Hydroxy-L-threonine + hydrogenphosphate  (cytosol)
   Genes: 6666666.59017.peg.2317

2. Erythrose 4-phosphate dehydrogenase, EC 1.2.1.72
   D-Erythrose 4-phosphate + Water + Nicotinamide adenine dinucleotide <-> 4-Phospho-D-erythronate + 2 proton + Nicotinamide adenine dinucleotide - reduced  (cytosol)
   Genes: 6666666.59017.peg.1470 or 6666666.59017.peg.1883

3. Pyridoxal Kinase, EC 2.7.1.35
   ATP + Pyridoxal -> ADP + proton + Pyridoxal 5-phosphate  (cytosol)